One subsystem of Nostoc-punctiforme (paromita98/RECONSTRUCTION-OF-GENOME-SCALE-METABOLIC-MODEL), a genome-scale metabolic model of Nostoc punctiforme: 17 reactions and 2 genes.

1. Ethanol:NAD+ oxidoreductase, EC 1.1.1.1
   NAD + Ethanol ⇌ H+ + NADH + Acetaldehyde  (cytosol)
   Genes: NC_010628_1_7714506_7713340
   KEGG R00754; MetaNetX MNXR95725

2. Glycerol:NAD+ oxidoreductase, EC 1.1.1.1
   NAD + Glycerol ⇌ H+ + NADH + D-Glyceraldehyde  (cytosol)
   Genes: NC_010628_1_2990710_2989949 or NC_010628_1_7714506_7713340
   KEGG R01036; MetaNetX MNXR95709

3. Retinol:NAD+ oxidoreductase, EC 1.1.1.1
   NAD + Retinol ⇌ H+ + NADH + Retinal  (cytosol)
   Genes: NC_010628_1_7714506_7713340
   KEGG R02124; MetaNetX MNXR103439

4. Propane-1,3-diol:NAD+ 1-oxidoreductase, EC 1.1.1.1
   H+ + NADH + Propanal ⇌ NAD + Optal  (cytosol)
   Genes: NC_010628_1_7714506_7713340
   KEGG R02377; MetaNetX MNXR95727

5. Phenylethylalcohol:NAD+ oxidoreductase, EC 1.1.1.1
   NAD + 2-phenylethanol ⇌ H+ + NADH + alpha-Tolualdehyde  (cytosol)
   Genes: NC_010628_1_7714506_7713340
   KEGG R02611; MetaNetX MNXR95722

6. 4-Hydroxyphenylethanol:NAD+ oxidoreductase, EC 1.1.1.1
   NAD + Tyrosol ⇌ H+ + NADH + 4-Hydroxyphenylacetaldehyde  (cytosol)
   Genes: NC_010628_1_7714506_7713340
   KEGG R04304; MetaNetX MNXR108795

7. rxn03282, EC 1.1.1.1
   NAD + 5beta-Cholestane-3alpha,7alpha,26-triol ⇌ H+ + NADH + 3alpha,7alpha-Dihydroxy-5beta-cholestan-26-al  (cytosol)
   Genes: NC_010628_1_7714506_7713340
   KEGG R04805; MetaNetX MNXR109129

8. 3,4-Dihydroxyphenylethyleneglycol:NAD+ oxidoreductase, EC 1.1.1.1
   NAD + 3,4-Dihydroxyphenylethyleneglycol ⇌ H+ + NADH + 3,4-Dihydroxymandelaldehyde  (cytosol)
   Genes: NC_010628_1_7714506_7713340
   KEGG R04880; MetaNetX MNXR94833

9. 3-Methylbutanol:NAD(P) oxidoreductase, EC 1.1.1.1
   NAD + Isoamyl alcohol ⇌ H+ + NADH + 3-Methylbutanal  (cytosol)
   Genes: NC_010628_1_7714506_7713340
   MetaNetX MNXR95720

10. 1-hydroxymethylnaphthalene:NAD+ oxidoreductase, EC 1.1.1.1
   NAD + 1-Naphthalenemethanol ⇌ H+ + NADH + 1-Naphthaldehyde  (cytosol)
   Genes: NC_010628_1_7714506_7713340
   KEGG R06917; MetaNetX MNXR110642

11. (2-naphthyl)methanol:NAD+ oxidoreductase, EC 1.1.1.1
   NAD + (2-Naphthyl)methanol ⇌ H+ + NADH + 2-Naphthaldehyde  (cytosol)
   Genes: NC_010628_1_7714506_7713340
   KEGG R06927; MetaNetX MNXR110652

12. Trichloroethanol:NAD+ oxidoreductase, EC 1.1.1.1
   H+ + NADH + Chloral hydrate → H2O + NAD + Trichloroethanol  (cytosol)
   Genes: NC_010628_1_7714506_7713340
   KEGG R07105; MetaNetX MNXR110813

13. alcophosphamide:NAD+ oxidoreductase, EC 1.1.1.1
   H+ + NADH + Aldophosphamide ⇌ NAD + Alcophosphamide  (cytosol)
   Genes: NC_010628_1_7714506_7713340
   KEGG R08281; MetaNetX MNXR111836

14. 2-phenyl-1,3-propanediol monocarbamate:NAD+ oxidoreductase, EC 1.1.1.1
   NAD + 2-Phenyl-1,3-propanediol monocarbamate ⇌ H+ + NADH + 3-Carbamoyl-2-phenylpropionaldehyde  (cytosol)
   Genes: NC_010628_1_7714506_7713340
   KEGG R08306; MetaNetX MNXR111858

15. 4-hydroxy-5-phenyltetrahydro-1,3-oxazin-2-one:NAD+ oxidoreductase, EC 1.1.1.1
   NAD + 4-Hydroxy-5-phenyltetrahydro-1,3-oxazin-2-one ⇌ H+ + NADH + 5-Phenyl-1,3-oxazinane-2,4-dione  (cytosol)
   Genes: NC_010628_1_7714506_7713340
   KEGG R08310; MetaNetX MNXR111862

16. trans-3-Chloro-2-propene-1-ol:NAD+ oxidoreductase, EC 1.1.1.1
   NAD + trans-3-Chloro-2-propene-1-ol ⇌ H+ + NADH + 3-Chloroallyl aldehyde  (cytosol)
   Genes: NC_010628_1_7714506_7713340
   KEGG R05233; MetaNetX MNXR109409

17. cis-3-Chloro-2-propene-1-ol:NAD+ oxidoreductase, EC 1.1.1.1
   NAD + cis-3-Chloro-2-propene-1-ol ⇌ H+ + NADH + cis-3-Chloroallyl aldehyde  (cytosol)
   Genes: NC_010628_1_7714506_7713340
   KEGG R05234; MetaNetX MNXR109410

Genes: NC_010628_1_7714506_7713340, NC_010628_1_2990710_2989949

Subsystem: ethanol degradation I